# Cardiolipin Biosynthesis CL(13:0/16:0/16:0/18:2(9Z,11Z)) (SMP0194982)

Organism: Homo sapiens
Category: Metabolite Pathway / Metabolic

## Reactions among these elements
1. Dihydroxyacetone phosphate + NADH => Glycerol 3-phosphate + NAD; enzyme: Glycerol-3-phosphate dehydrogenase [NAD(+)], cytoplasmic (GPD1)

## Proteins
Glycerol-3-phosphate dehydrogenase [NAD(+)], cytoplasmic (GPD1, P21695); 1-Acyl-sn-glycerol-3-phosphate acyltransferase epsilon (AGPAT5, Q9NUQ2); Phosphatidate cytidylyltransferase 2 (CDS2, O95674); CDP-diacylglycerol--glycerol-3-phosphate 3-phosphatidyltransferase, mitochondrial (PGS1, Q32NB8); Phosphatidylglycerophosphatase and protein-tyrosine phosphatase 1 (PTPMT1, Q8WUK0); Cardiolipin synthase (CRLS1, Q9UJA2); Glycerol-3-phosphate acyltransferase

## Genes in the diagram
GPAM

## Metabolites
Coenzyme A; Cytidine monophosphate; Cytidine triphosphate; Dihydroxyacetone phosphate; Glycerol 3-phosphate; Hydrogen Ion; NAD; NADH; PG(16:0/16:0); Phosphate; Pyrophosphate; Tridecanoyl-CoA; Water

## Description
Cardiolipin (CL) is an important component of the inner mitochondrial membrane where it constitutes about 20% of the total lipid composition. It is essential for the optimal function of numerous enzymes that are involved in mitochondrial energy metabolism (Wikipedia). Cardiolipin biosynthesis occurs mainly in the mitochondria, but there also exists an alternative synthesis route for CDP-diacylglycerol that takes place in the endoplasmic reticulum. This second route may supplement this pathway. All membrane-localized enzymes are coloured dark green in the image. First, dihydroxyacetone phosphate (or glycerone phosphate) from glycolysis is used by the cytosolic enzyme glycerol-3-phosphate dehydrogenase [NAD(+)] to synthesize sn-glycerol 3-phosphate. Second, the mitochondrial outer membrane enzyme glycerol-3-phosphate acyltransferase esterifies an acyl-group to the sn-1 position of sn-glycerol 3-phosphate to form 1-acyl-sn-glycerol 3-phosphate (lysophosphatidic acid or LPA). Third, the enzyme 1-acyl-sn-glycerol-3-phosphate acyltransferase converts LPA into phosphatidic acid (PA or 1,2-diacyl-sn-glycerol 3-phosphate) by esterifying an acyl-group to the sn-2 position of the glycerol backbone. PA is then transferred to the inner mitochondrial membrane to continue cardiolipin synthesis. Fourth, magnesium-dependent phosphatidate cytidylyltransferase catalyzes the conversion of PA into CDP-diacylglycerol. Fifth, CDP-diacylglycerol--glycerol-3-phosphate 3-phosphatidyltransferase synthesizes phosphatidylglycerophosphate (PGP). Sixth, phosphatidylglycerophosphatase and protein-tyrosine phosphatase dephosphorylates PGP to form phosphatidylglycerol (PG). Last, cardiolipin synthase catalyzes the synthesis of cardiolipin by transferring a phosphatidyl group from a second CDP-diacylglycerol to PG. It requires a divalent metal cation cofactor.

## References
PMID 16678169, PMID 21173190, PMID 22409430, PMID 16460752, PMID 24549054, PMID 7772607, PMID 14702039, PMID 17974005